One subsystem of AGORA 1.03 Clostridium nexile DSM 1787, a genome-scale metabolic model of Clostridium nexile DSM 1787: 6 reactions and 6 genes.

reaction | equation | compartment | EC | gene rule | PMID
N-acetylglutamate synthase | Acetyl-CoA + L-glutamate(1-) => N-acetyl-L-glutamate(2-) + CoA + H+ | cytosol | 2.3.1.1 | 500632.7.peg.422 or 500632.7.peg.423 | -
N-acetyl-g-glutamyl-phosphate reductase | 2-acetamido-5-oxopentanoate + NADP+ + phosphate <=> N-acetyl-L-gamma-glutamyl phosphate(3-) + H+ + NADPH | cytosol | 1.2.1.38 | 500632.7.peg.424 | -
L-Glutamate 5-Semialdehyde Dehydratase (Spontaneous) | L-Glutamate 5-semialdehyde => 1-Pyrroline-5-carboxylate + H2O + H+ | cytosol | - | - | -
ornithine carbamoyltransferase | Carbamoyl phosphate + Ornithine <=> L-citrulline + H+ + phosphate | cytosol | 2.1.3.3 | 500632.7.peg.484 | -
Ornithine Decarboxylase | H+ + Ornithine => CO2 + Putrescine | cytosol | 4.1.1.17 | 500632.7.peg.3196 | -
Spermidine Synthase | S-Adenosylmethioninamine + Putrescine => 5-Methylthioadenosine + H+ + Spermidine | cytosol | 2.5.1.16 | 500632.7.peg.1819 | -

Genes: 500632.7.peg.422, 500632.7.peg.423, 500632.7.peg.424, 500632.7.peg.484, 500632.7.peg.3196, 500632.7.peg.1819

Subsystem: Urea cycle